One subsystem of AGORA2 Bacteroides eggerthii 1 2 48FAA, a genome-scale metabolic model of Bacteroides eggerthii 1 2 48FAA, version 2.01: 5 reactions and 23 genes.

1. b-galactosidase, EC 3.2.1.23
   H2O + Lactose -> D-Galactose + D-glucose  (cytosol)
   Genes: 665953.3.peg.1018 or 665953.3.peg.1026 or (665953.3.peg.1155 and 665953.3.peg.3387 and 665953.3.peg.3546) or (665953.3.peg.1165 and 665953.3.peg.1166) or (665953.3.peg.1170 and 665953.3.peg.668) or (665953.3.peg.2146 and 665953.3.peg.3776 and 665953.3.peg.673) or 665953.3.peg.2274 or 665953.3.peg.2342 or 665953.3.peg.2897 or (665953.3.peg.3576 and 665953.3.peg.674 and 665953.3.peg.675) or 665953.3.peg.505

2. Galactokinase, EC 2.7.1.6
   ATP + D-Galactose -> ADP + D-galactopyranose 1-phosphate + H+  (cytosol)
   Genes: 665953.3.peg.3242

3. UDPglucose-Hexose-1-Phosphate Uridylyltransferase, EC 2.7.7.12
   D-galactopyranose 1-phosphate + UDPglucose <-> D-Glucose 1-phosphate + UDP-D-galactose(2-)  (cytosol)

4. UTP-Glucose-1-Phosphate Uridylyltransferase, EC 2.7.7.9
   D-Glucose 1-phosphate + H+ + UTP <-> Diphosphate + UDPglucose  (cytosol)

5. UDPglucose 4-Epimerase, EC 5.1.3.2
   UDPglucose <-> UDP-D-galactose(2-)  (cytosol)
   Genes: 665953.3.peg.2383 or 665953.3.peg.2669 or 665953.3.peg.3214

Genes: 665953.3.peg.3242, 665953.3.peg.1018, 665953.3.peg.1026, 665953.3.peg.1155, 665953.3.peg.3387, 665953.3.peg.3546, 665953.3.peg.1165, 665953.3.peg.1166, 665953.3.peg.1170, 665953.3.peg.668, 665953.3.peg.2146, 665953.3.peg.3776, 665953.3.peg.673, 665953.3.peg.2274, 665953.3.peg.2342, 665953.3.peg.2897, 665953.3.peg.3576, 665953.3.peg.674, 665953.3.peg.675, 665953.3.peg.505, 665953.3.peg.2383, 665953.3.peg.2669, 665953.3.peg.3214

Subsystem: Galactose metabolism